Lactobacillus ruminis strain WC1T17 (Tjmoutinho/Lactobacillus): Porphyrin and chlorophyll metabolism
Organism: Ligilactobacillus ruminis
23 reactions and 3 genes.
The model file names no subsystems; reactions are grouped by the subsystem or pathway that their identifiers have in BiGG, VMH, KEGG or MetaCyc, so a group may be only a fragment of its pathway.

1. precorrin-6A reductase, EC 1.3.1.54
   NADP + Cobalt-precorrin 6B -> NADPH + H+ + Cobalt-precorrin 6  (cytosol)

2. ATP:cobinamide Cobeta-adenosyltransferase, EC 2.5.1.17
   ATP + H+ + Cobinamide -> Triphosphate + Adenosyl cobinamide  (cytosol)

3. ATP:cob(I)yrinic acid-a,c-diamide Cobeta-adenosyltransferase, EC 2.5.1.17
   Triphosphate + Adenosyl cobyrinate diamide -> ATP + H+ + Cob(I)yrinate diamide  (cytosol)

4. Adenosyl cobinamide kinase, EC 2.7.1.156
   ATP + Adenosyl cobinamide -> ADP + H+ + Adenosyl cobinamide phosphate  (cytosol)

5. Adenosyl cobinamide phosphate guanyltransferase, EC 2.7.7.62
   GTP + Adenosyl cobinamide phosphate -> PPi + H+ + Adenosylcobinamide-GDP  (cytosol)

6. Adenosylcobalamin 5'-phosphate synthase, EC 2.7.8.26
   alpha-Ribazole + Adenosylcobinamide-GDP -> H+ + GMP + Calomide  (cytosol)

7. adenosylcobinamide amidohydrolase, EC 3.5.1.90
   H2O + Adenosyl cobinamide -> 1-Aminopropan-2-ol + Adenosylcobyric acid  (cytosol)

8. adenosylcobyric acid synthase (glutamine-hydrolysing), EC 6.3.5.10
   4 ADP + 4 Phosphate + 4 L-Glutamate + 4 H+ + Adenosylcobyric acid -> 4 H2O + 4 ATP + 4 L-Glutamine + Adenosyl cobyrinate diamide  (cytosol)

9. cobyrinate:L-glutamine amido-ligase (ADP-forming), EC 6.3.5.11
   2 H2O + 2 ATP + 2 L-Glutamine + Cobyrinate <-> 2 ADP + 2 Phosphate + 2 L-Glutamate + 2 H+ + Cob(II)yrinate diamide  (cytosol)
   Genes: 1623_._13_._peg_._521 or 1623_._13_._peg_._723

10. L-Glutamate:tRNA(Glu) ligase (AMP-forming), EC 6.1.1.17, 6.1.1.24
   ATP + L-Glutamate + tRNA-Glu -> PPi + AMP + H+ + L-Glutamyl-tRNA-Glu  (cytosol)
   Genes: 1623_._13_._peg_._1424

11. protoheme ferro-lyase (protoporphyrin-forming), EC 4.99.1.1
   Heme + 2 H+ -> Protoporphyrin + Fe2+  (cytosol)

12. Protoporphyrinogen-IX:oxygen oxidoreductase, EC 1.3.3.4
   6 H2O + 2 Protoporphyrin -> 3 O2 + 2 ProtoporphyrinogenIX  (cytosol)

13. Coproporphyrinogen:oxygen oxidoreductase(decarboxylating), EC 1.3.3.3
   2 H2O + 2 CO2 + ProtoporphyrinogenIX -> O2 + 2 H+ + CoproporphyrinogenIII  (cytosol)

14. Uroporphyrinogen-III carboxy-lyase, EC 4.1.1.37
   4 CO2 + CoproporphyrinogenIII -> 4 H+ + UroporphyrinogenIII  (cytosol)

15. S-Adenosyl-L-methionine:uroporphyrin-III C-methyltransferase, EC 2.1.1.107
   2 S-Adenosyl-L-methionine + UroporphyrinogenIII -> 2 S-Adenosyl-homocysteine + H+ + Precorrin 2  (cytosol)

16. precorrin-3B C17-methyltransferase, EC 2.1.1.131
   S-Adenosyl-homocysteine + Cobalt-precorrin 4 -> S-Adenosyl-L-methionine + Cobalt-precorrin 3  (cytosol)

17. cobalt-precorrin-4 methyltransferase, EC 2.1.1.133
   S-Adenosyl-homocysteine + H+ + Cobalt-precorrin 5 -> S-Adenosyl-L-methionine + Cobalt-precorrin 4  (cytosol)

18. S-Adenosyl-L-methionine:uroporphyrin-III C-methyltransferase, EC 1.3.1.76
   NAD + Precorrin 2 -> NADH + 2 H+ + Sirohydrochlorin  (cytosol)

19. S-Adenosyl-L-methionine:uroporphyrin-III C-methyltransferase, EC 4.99.1.4
   Sirohydrochlorin + Fe2+ -> 2 H+ + Siroheme  (cytosol)

20. Nicotinate-nucleotide:dimethylbenzimidazole phospho-D-ribosyltransferase, EC 2.4.2.21
   Nicotinate ribonucleotide + Dimethylbenzimidazole -> H+ + Niacin + alpha-Ribazole 5'-phosphate  (cytosol)

21. alpha-ribazole 5-phosphate phosphatase, EC 3.1.3.73
   H2O + alpha-Ribazole 5'-phosphate -> Phosphate + alpha-Ribazole  (cytosol)

22. sirohydrochlorin cobalt-lyase, EC 4.99.1.3
   2 H+ + Cobalt-precorrin 2 -> Co2+ + Sirohydrochlorin  (cytosol)

23. precorrin-8X methylmutase, EC 5.4.1.2, 5.4.99.60
   Cobyrinate -> 2 H+ + Cobalt-precorrin 8  (cytosol)

Genes: 1623_._13_._peg_._1424, 1623_._13_._peg_._521, 1623_._13_._peg_._723